KBase model GCF_000231405.2: Oxidative Phosphorylation
Organism: Desulfitobacterium metallireducens DSM 15288
9 reactions and 18 genes.
The model file names no subsystems; reactions are grouped by the subsystem or pathway that their identifiers have in BiGG, VMH, KEGG or MetaCyc, so a group may be only a fragment of its pathway.

reaction | equation | compartment | EC | gene rule | PMID
rxn10118_c0: hydrogenase (ubiquinone-8: 2 protons) | 2 H+ [cytosol] + H2 [cytosol] + Ubiquinone-8 [cytosol] -> 2 H+ [extracellular space] + Ubiquinol-8 [cytosol] | several | 1.18.99.1 | DESME_RS12570 and DESME_RS12590 and DESME_RS03760 and DESME_RS12595 | -
rxn10114_c0: formate dehydrogenase (quinone-8: 2 protons) | Formate [cytosol] + 3 H+ [cytosol] + Ubiquinone-8 [cytosol] -> CO2 [cytosol] + 2 H+ [extracellular space] + Ubiquinol-8 [cytosol] | several | 1.2.2.1 | DESME_RS01190 and DESME_RS01185 and DESME_RS01195 | -
rxn09315_c0: Trimethylamine N-oxide reductase (demethylmenaquinol 8) | H+ + (CH3)3NO + 2-Demethylmenaquinol 8 <-> H2O + (CH3)3N + 2-Demethylmenaquinone 8 | cytosol | - | DESME_RS14235 and DESME_RS14240 and DESME_RS08895 and DESME_RS14260 and DESME_RS14255 and DESME_RS14245 and DESME_RS08705 | -
rxn09313_c0: Trimethylamine N-oxide reductase (menaquinol 8) | H+ + (CH3)3NO + Menaquinol 8 <-> H2O + (CH3)3N + Menaquinone 8 | cytosol | - | DESME_RS14235 and DESME_RS14240 and DESME_RS08895 and DESME_RS14260 and DESME_RS14255 and DESME_RS14245 and DESME_RS08705 | -
rxn08557_c0: glycerol-3-phosphate dehydrogenase (menaquinone-8) | Glycerol-3-phosphate + Menaquinone 8 -> Glycerone-phosphate + Menaquinol 8 | cytosol | 1.1.99.5 | DESME_RS14565 and DESME_RS14570 | -
rxn08354_c0: Dimethyl sulfoxide reductase (Menaquinol 8) | DMSO + Menaquinol 8 <-> H2O + Methyl sulfide + Menaquinone 8 | cytosol | - | DESME_RS14235 and DESME_RS14240 and DESME_RS08895 and DESME_RS14260 and DESME_RS14255 and DESME_RS14245 and DESME_RS08705 | -
rxn08356_c0: Dimethyl sulfoxide reductase (Demethylmenaquinol 8) | DMSO + 2-Demethylmenaquinol 8 <-> H2O + Methyl sulfide + 2-Demethylmenaquinone 8 | cytosol | - | DESME_RS14235 and DESME_RS14240 and DESME_RS08895 and DESME_RS14260 and DESME_RS14255 and DESME_RS14245 and DESME_RS08705 | -
rxn10806_c0: cytochrome oxidase bd (menaquinol-8: 2 protons) | 0.5 O2 [cytosol] + 2 H+ [cytosol] + Menaquinol 8 [cytosol] -> H2O [cytosol] + 2 H+ [extracellular space] + Menaquinone 8 [cytosol] | several | - | DESME_RS03760 or DESME_RS03765 | -
rxn10120_c0: Nitrate reductase (Ubiquinol-8) | 2 H+ [cytosol] + Nitrate [cytosol] + Ubiquinol-8 [cytosol] -> H2O [cytosol] + 2 H+ [extracellular space] + Nitrite [cytosol] + Ubiquinone-8 [cytosol] | several | 1.7.99.4 | DESME_RS05385 | -